218496.4 (emmamglass/reconstructor), a genome-scale metabolic model of Tropheryma whipplei TW08/27: subsystems with one or two reactions
The model file names no subsystems; reactions are grouped by the subsystem or pathway that their identifiers have in BiGG, VMH, KEGG or MetaCyc, so a group may be only a fragment of its pathway.
Identifiers like mtv:RVBD_0781 are KEGG genes, often of other species, which seem to stand in for this genome's matching genes.

Tyrosine metabolism
- O2 + L-Dopa => 4-(L-Alanin-3-yl)-2-hydroxy-cis,cis-muconate 6-semialdehyde + H+ in the cytosol. 3,4-Dihydroxy-L-Phenylalanine:Oxygen 4,5-Oxidoreductase (Recyclizing) (EC 1.13.11.-, 1.13.11.29), encoded by mtv:RVBD_0781.
- 3,4-Dihydroxymandelaldehyde + NADH + H+ <=> 3,4-Dihydroxyphenylethyleneglycol + NAD in the cytosol. 3,4-Dihydroxyphenylglycolaldehyde Reductase (EC 1.1.1.1), encoded by std:SPPN_10495.

N-Glycan biosynthesis
- GDP-mannose + Dolichyl phosphate + H+ <=> Dolichyl phosphate D-mannose + GDP in the cytosol. GDPmannose:dolichyl-phosphate O-beta-D-mannosyltransferase (EC 2.4.1.83), encoded by abai:IMCC26256_111300 or twh:TWT_765.

enterobacterial common antigen biosynthesis
- Undecaprenylphosphate + UDP-N-acetylglucosamine <=> UMP + Undecaprenyl diphospho N-acetyl-glucosamine in the cytosol. Udp-N-Acetyl-D-Glucosamine:Undecaprenyl-Phosphate N-Acetyl-D-Glucosamine Phosphotransferase (EC 2.7.8.33), encoded by gur:Gura_3046 or rpla:A4Z71_04800.

molybdenum cofactor biosynthesis
- Molybdate + 5'-O-{[({[(5aR,8R,9aR)-2-amino-4-oxo-6-sulfanyl-7-sulfido-3,5,5a,8,9a,10-hexahydro-4H-pyrano[3,2-g]pteridin-8-yl]methoxy}phosphinato)oxy]phosphinato}adenosine + H+ <=> Mo-molybdopterin + H2O + AMP in the cytosol. Adenylyl-Molybdopterin:Molybdate Molybdate Transferase (Amp-Forming) (EC 2.10.1.1), encoded by aai:AARI_04680 or iva:Isova_2221.

Glutathione metabolism
- R-S-Cysteinylglycine + H2O <=> R-S-Alanine + Glycine in the cytosol. Cytosol Aminopeptidase (EC 3.4.11.1, 3.4.11.2, 3.4.11.23), encoded by tws:TW371 or nii:Nit79A3_1360 or twh:TWT_501.
- Cys-Gly + H2O <=> L-Cysteine + Glycine in the cytosol. L-cysteinylglycine dipeptidase (EC 3.4.11.1, 3.4.11.2, 3.4.11.23), encoded by tws:TW371 or nii:Nit79A3_1360 or twh:TWT_501.

Phenylpropanoid biosynthesis
- 5-Hydroxyferuloyl-CoA + S-Adenosyl-L-methionine <=> Sinapoyl-CoA + S-Adenosyl-homocysteine + H+ in the cytosol. S-Adenosyl-L-Methionine:Caffeoyl-Coa 3-O-Methyltransferase (EC 2.1.1.104), encoded by eol:Emtol_3530.

Lipoic acid metabolism
- Lipoyl-ACP + Apoprotein <=> Protein N6-(lipoyl)lysine + H+ + ACP in the cytosol. lipoyl-[acp]:protein N6-lipoyltransferase (EC 2.3.1.181), encoded by tws:TW302.
- Octanoyl-ACP + Apoprotein <=> Protein N6-(octanoyl)lysine + H+ + ACP in the cytosol. octanoyl-[acp]:protein N6-octanoyltransferase (EC 2.3.1.181), encoded by tws:TW302.

beta-Alanine metabolism
- beta-Alanine + Pantoate + ATP => PAN + PPi + AMP + 2 H+ in the cytosol. Pantoate:Beta-Alanine Ligase (Amp-Forming) (EC 6.3.2.1), encoded by twh:TWT_063.
- 2-Oxoglutarate + beta-Alanine <=> 3-Oxopropanoate + L-Glutamate in the cytosol. 3-Aminopropanoate:2-oxoglutarate aminotransferase (EC 2.6.1.19, 2.6.1.55), encoded by tws:TW652.

Sulfur metabolism
- HCN + H2S2O3 <=> Thiocyanate + Sulfite + H+ in the cytosol. thiosulfate:cyanide sulfurtranserase (EC 2.8.1.1), encoded by twh:TWT_390.
- Decylubiquinone + 2 H2S2O3 <=> Decylubiquinol + Tetrathionate in the cytosol. thiosulfate:6-decylubiquinone oxidoreductase (EC 1.8.5.2), encoded by pvs:A1sIA79_01570.

Citrate cycle (TCA cycle)
- ATP + Pyruvate + H2CO3 => Oxaloacetate + ADP + Phosphate + H+ in the cytosol. Pyruvic Carboxylase (EC 6.4.1.1), encoded by tws:TW647.
- Dihydrolipoamide-E + Succinyl-CoA <=> S-Succinyldihydrolipoamide-E + CoA in the cytosol. 2-oxoacid dehydrogenase family protein (EC 2.3.1.61), encoded by tws:TW259.

pyruvate fermentation to acetate and lactate I
- NAD + CoA + Pyruvate <=> NADH + CO2 + Acetyl-CoA in the cytosol. Pyruvate Dehydrogenase (EC 1.2.1.-, 1.2.1.M10, 1.2.4.1), encoded by twh:TWT_790 or twh:TWT_788 or tws:TW515 or twh:TWT_789 or woo:wOo_09510 or tws:TW260 or cthm:CFE_2278.

superpathway of cytosolic glycolysis (plants), pyruvate dehydrogenase and TCA cycle
- NAD + CoA + 2-Oxoglutarate <=> Succinyl-CoA + NADH + CO2 in the cytosol. 2-Oxoglutarate dehydrogenase complex (EC 1.2.1.M9, 1.2.4.2, 1.8.1.4), encoded by tws:TW259 or woo:wOo_09510 or tws:TW260 or cthm:CFE_2278.

Lysine degradation
- Glutaryl-CoA + Dihydrolipoamide <=> S-Glutaryldihydrolipoamide-E + CoA + H+ in the cytosol. 2-oxoacid dehydrogenase family protein (EC 2.3.1.61), encoded by tws:TW259.

Biosynthesis of unsaturated fatty acids
- 3-Oxostearoyl-CoA + NADPH + H+ <=> 3-Hydroxystearoyl-CoA + NADP in the cytosol. rxn07573 (EC 1.1.1.-), encoded by msed:E3O41_06790 or twh:TWT_313.

Nitrogen metabolism
- Carbamate + ATP <=> ADP + Carbamoylphosphate in the cytosol. ATP:carbamate phosphotransferase (EC 2.7.2.2), encoded by twh:TWT_366 or haxi:HAALTHF_04080n or tws:TW404.
- N2 + 16 H2O + 16 ATP + 8 Reducedferredoxin <=> 16 ADP + 16 Phosphate + 2 NH3 + 6 H+ + 8 Oxidizedferredoxin + H2 in the cytosol. reduced ferredoxin:dinitrogen oxidoreductase (ATP-hydrolysing) (EC 1.18.6.1), encoded by tto:Thethe_01584 or mig:Metig_1419 or ehl:EHLA_0587.

Pyruvate metabolism
- (R)-S-Lactoylglutathione + H2O <=> GSH + D-Lactate + H+ in the cytosol. Glyoxalase Ii (EC 3.1.2.6), encoded by haxi:HAALTHF_35130n.
- NTP + Pyruvate <=> NDP + Phosphoenolpyruvate + H+ in the cytosol. NTP:pyruvate O2-phosphotransferase (EC 2.7.1.40), encoded by tws:TW482.

Chloroalkane and chloroalkene degradation
- Ethyne + H2O + ATP + H+ + Reducedferredoxin <=> Ethylene + ADP + Phosphate + Oxidizedferredoxin in the cytosol. Reduced Ferredoxin:Acetylene Oxidoreductase (Atp-Hydrolysing) (EC 1.18.6.1), encoded by tto:Thethe_01584 or mig:Metig_1419 or ehl:EHLA_0587.
- cis-3-Chloro-2-propene-1-ol + NAD <=> cis-3-Chloroallyl aldehyde + NADH + H+ in the cytosol. cis-3-Chloro-2-propene-1-ol:NAD+ oxidoreductase (EC 1.1.1.1), encoded by std:SPPN_10495.

D-Glutamine and D-glutamate metabolism
- ATP + L-Alanine + UDP-MurNAc => UDP-N-acetylmuramoyl-L-alanine + ADP + Phosphate + H+ in the cytosol. UDP-N-acetylmuramate:L-alanine ligase (ADP-forming) (EC 6.3.2.8), encoded by tws:TW541.
- D-Glutamate + UDP-N-acetylmuramoyl-L-alanine + ATP => UDP-N-acetylmuramoyl-L-alanyl-D-glutamate + ADP + Phosphate + H+ in the cytosol. UDP-N-acetylmuramoyl-L-alanine:D-glutamate ligase(ADP-forming) (EC 6.3.2.9), encoded by tws:TW544.

Zeatin biosynthesis
- tRNA + DMAPP <=> tRNA containing 6-isopentenyladenosine + PPi in the cytosol. delta2-isopentenyl-diphosphate:tRNA isopentenyltransferase (EC 2.5.1.75), encoded by twh:TWT_609.

Metabolism of xenobiotics by cytochrome P450
- Chloral hydrate + NADH + H+ <=> Trichloroethanol + H2O + NAD in the cytosol. Trichloroethanol:NAD+ oxidoreductase (EC 1.1.1.1), encoded by std:SPPN_10495.

Naphthalene degradation
- (2-Naphthyl)methanol + NAD <=> 2-Naphthaldehyde + NADH + H+ in the cytosol. Alcohol:Nad+ Oxidoreductase (EC 1.1.1.1), encoded by std:SPPN_10495.
- 1-Naphthalenemethanol + NAD <=> 1-Naphthaldehyde + NADH + H+ in the cytosol. 1-Hydroxymethylnaphthalene:Nad+ Oxidoreductase (EC 1.1.1.1), encoded by std:SPPN_10495.

Fatty Acid Degradation
- 1-Alcohol + NAD <=> RCHO + NADH + H+ in the cytosol. primary_alcohol:NAD+ oxidoreductase (EC 1.1.1.1, 1.1.1.71), encoded by std:SPPN_10495.

Retinol metabolism
- Retinol + NAD <=> Retinal + NADH + H+ in the cytosol. Retinol Dehydrogenase (EC 1.1.1.1, 1.1.1.105), encoded by std:SPPN_10495.

Biotin metabolism
- BIOT + ATP => Biotinyl-5-AMP + PPi in the cytosol. Biotin:CoA ligase (AMP-forming) (EC 6.2.1.11, 6.3.4.10, 6.3.4.11), encoded by twh:TWT_024.
- Apo-[carboxylase] + Biotinyl-5-AMP <=> AMP + 2 H+ + Holo-[carboxylase] in the cytosol. Biotinyl-5'-AMP:apo-[carboxylase] ligase (AMP-forming) (EC 6.3.4.10, 6.3.4.11, 6.3.4.15), encoded by twh:TWT_024.

Benzoate degradation
- 4-Carboxy-4-hydroxy-2-oxoadipate <=> 4-Oxalomesaconate + H2O in the cytosol. 2-Hydroxy-4-oxobutane-1,2,4-tricarboxylate 2,3-hydro-lyase (EC 4.2.1.83), encoded by cmag:CBW24_02300.

Sphingolipid metabolism
- Sulfatide + H2O <=> Cerebroside + Sulfate + H+ in the cytosol. Sulfatide sulfohydrolase (EC 3.1.6.1, 3.1.6.8), encoded by vir:X953_15095.

Steroid hormone biosynthesis
- Estrone 3-sulfate + H2O => Estrone + Sulfate + H+ in the cytosol. Estrone 3-sulfate sulfohydrolase (EC 3.1.6.1, 3.1.6.2), encoded by vir:X953_15095.

Styrene degradation
- Acrylamide + H2O => Acrylate + NH3 in the cytosol. Acrylamidase (EC 3.5.1.4), encoded by lagg:B0E33_10030 or vei:Veis_0353.

Tryptophan metabolism
- Indole-3-acetamide + H2O => Indoleacetate + NH3 in the cytosol. Indole Acetamide Hydrolase (EC 3.5.1.4), encoded by lagg:B0E33_10030 or vei:Veis_0353.

Methane metabolism
- H4MPT + L-Serine <=> 5,10-Methylenetetrahydromethanopterin + H2O + Glycine in the cytosol. 5,10-methylenetetrahydromethanopterin:glycine hydroxymethyltransferase (EC 2.1.2.-, 2.1.2.1), encoded by tws:TW655.

Biosynthesis of ansamycins
- Aminofructose 6-phosphate + ribose-5-phosphate <=> Iminoerythrose 4-phosphate + Sedoheptulose7-phosphate in the cytosol. 1-deoxy-1-imino-D-erythrose 4-phosphate synthase (EC 2.2.1.1), encoded by tws:TW431.

Carbon fixation in photosynthetic organisms
- D-fructose-6-phosphate + Glyceraldehyde3-phosphate <=> D-Xylulose5-phosphate + D-Erythrose4-phosphate in the cytosol. Transketolase, Putative (EC 2.2.1.1), encoded by tws:TW431.

Steroid biosynthesis
- Squalene 2,3-oxide <=> Cycloartenol in the cytosol. (S)-2,3-Epoxysqualene mutase (cyclizing, cycloartenol-forming) (EC 5.4.99.8), no gene assigned.

L-phenylalanine degradation III
- L-Alanine => Pyruvate + L-Phenylalanine in the cytosol. rxn48224_c, no gene assigned.

hydrogen sulfide biosynthesis II (mammalian)
- L-Cysteine <=> (2R)-2-azaniumyl-4-{[(2R)-2-azaniumyl-2-carboxylatoethyl]sulfanyl}butanoate + H2S in the cytosol. rxn45238_c, no gene assigned.

Inositol phosphate metabolism
- L-Inositol + CDP-diacylglycerol <=> 1-Phosphatidyl-myo-inositol + CMP + H+ in the cytosol. CDPdiacylglycerol:myo-inositol 3-phosphatidyltransferase (EC 2.7.8.11), no gene assigned.
- H2O + 1-Phosphatidyl-myo-inositol <=> H+ + Inositol 1-phosphate + 1,2-Diacyl-sn-glycerol in the cytosol. 1-Phosphatidyl-D-myo-inositol inositolphosphohydrolase (EC 3.1.4.3, 4.6.1.13), no gene assigned.

nitrite-dependent anaerobic methane oxidation
- 2 NO <=> O2 + N2 in the cytosol. R09996, no gene assigned.

superpathway of coenzyme A biosynthesis III (mammals)
- ADP + H+ => ATP + PAN in the cytosol. type III pantothenate kinase (EC 2.7.1.33), no gene assigned.

muropeptide degradation
- L-alanine-D-glutamate <=> L-alanine-L-glutamate in the cytosol. L-alanyl-gamma-glutamate epimerase (EC 5.1.1.-, 5.1.1.20), no gene assigned.
- L-alanine-L-glutamate + H2O <=> L-Glutamate + L-Alanine in the cytosol. L-alanyl-gamma-L-glutamate peptidase (EC 3.4.13.18), no gene assigned.

nitrogen fixation I (ferredoxin)
- 8 Reduced-ferredoxins + 16 H2O + 16 ATP + N2 <=> 8 Oxidized-ferredoxins + 16 ADP + 16 Phosphate + 2 NH3 + 6 H+ + H2 in the cytosol. NITROGENASE-RXN (EC 1.18.6.1), no gene assigned.

indolmycin biosynthesis
- Pyruvate + L-Tryptophan => L-Alanine in the cytosol. rxn46162_c (EC 2.6.1.99), no gene assigned.

L-methionine biosynthesis IV (archaea)
- 3 H+ + H2S + L-Aspartate4-semialdehyde + 2 Reduced-ferredoxins <=> H2O + Homocysteine + 2 Oxidized-ferredoxins in the cytosol. rxn41427_c (EC 2.8.1.m), no gene assigned.

peptidoglycan biosynthesis II (staphylococci)
- 2 [N-acetylglucosamine-N-acetylmuramoyl-L-alanyl-D-glutamyl-L-lysyl-(Gly5)-D-alanyl-D-alanine]2 diphospho-undecaprenyl <=> N-acetylglucosamine--N-acetylmuramoyl-(tetrapeptide) diphospho-undecaprenol dimer with D,D cross-link (S. aureus) + D-Alanine in the cytosol. rxn44448_c, no gene assigned.
- 3 H2O + 2 [N-acetylglucosamine-N-acetylmuramoyl-L-alanyl-D-glutamyl-L-lysyl-(Gly5)-D-alanyl-D-alanine]2 diphospho-undecaprenyl => 4 D-Alanine + Bactoprenyl diphosphate + N-acetylglucosamine--N-acetylmuramoyl-(tetrapeptide) diphospho-undecaprenol dimer with D,D cross-link (S. aureus) in the cytosol. RXN-11065 (EC 3.4.16.4), no gene assigned.

UDP-N-acetyl-D-galactosamine biosynthesis II
- CoA + H+ => Acetyl-CoA + D-Glucosamine phosphate in the cytosol. rxn46643_c (EC 2.3.1.4), no gene assigned.

peptidoglycan biosynthesis I (meso-diaminopimelate containing)
- UDP-N-acetylglucosamine + Undecaprenyl-diphospho-N-acetylmuramoyl-L-alanyl-D-glutamyl-meso-2-6-diaminopimeloyl-D-alanyl-D-alanine <=> UDP + GlcNAc-(1->4)-MurNAc-pentapeptide-diphosphoundecaprenol in the cytosol. UDP-N-acetyl-D-glucosamine:N-acetylmuramoyl-L-alanyl-D-glutamyl-meso-2,6-diaminopimelyl-D-alanyl-D-alanine-diphosphoundecaprenol 4-beta-N-acetylglucosaminlytransferase (EC 2.4.1.227), no gene assigned.

superpathway of phospholipid biosynthesis I (bacteria)
- Glycerol-3-phosphate + strcoa <=> CoA + 1-octadecanoyl-sn-glycerol 3-phosphate in the cytosol. Rxnqt-4383.R (EC 2.3.1.15), no gene assigned.

L-tyrosine degradation III
- L-Alanine => Pyruvate + L-Tyrosine in the cytosol. rxn45449_c, no gene assigned.

lovastatin biosynthesis
- 11 NADPH + S-Adenosyl-L-methionine + Acetyl-CoA + 18 H+ + 8 Malonyl-CoA => 6 H2O + 11 NADP + 9 CoA + 8 CO2 + S-Adenosyl-homocysteine + Dihydromonacolin L in the cytosol. Acyl-Coa:Malonyl-Coa C-Acyltransferase (Decarboxylating, Oxoacyl- And Enoyl-Reducing, Thioester-Hydrolysing) (EC 2.3.1.161), no gene assigned.

ethylene biosynthesis III (microbes)
- 4-methylthio 2-oxobutyrate + Hydrogen oxide <=> 2 CO2 + MTTL + Ethylene in the cytosol. RXN-12539, no gene assigned.